A KEGG organism pathway
Organism: Glutamicibacter sp. ZJUTW (Prokaryotes > Bacteria > Actinomycetota > Glutamicibacter)
Genes are placed on KEGG's reference pathway by orthology. The organism may not use every step.

## Reaction sequence 1
1) D-Fructose 6-phosphate => D-Glucosamine 6-phosphate. L-Glutamine + D-Fructose 6-phosphate <=> L-Glutamate + D-Glucosamine 6-phosphate (R00768, EC 2.6.1.16). Catalysed by glutamine---fructose-6-phosphate transaminase (isomerizing): glmS (F0M17_11365).
2) D-Glucosamine 6-phosphate => alpha-D-Glucosamine 1-phosphate. alpha-D-Glucosamine 1-phosphate <=> D-Glucosamine 6-phosphate (R02060, EC 5.4.2.10). Catalysed by phosphoglucosamine mutase: F0M17_11385.
3) alpha-D-Glucosamine 1-phosphate => N-Acetyl-alpha-D-glucosamine 1-phosphate. Acetyl-CoA + alpha-D-Glucosamine 1-phosphate <=> CoA + N-Acetyl-alpha-D-glucosamine 1-phosphate (R05332, EC 2.3.1.157). Catalysed by bifunctional UDP-N-acetylglucosamine pyrophosphorylase / glucosamine-1-phosphate N-acetyltransferase: glmU (F0M17_04100).
4) N-Acetyl-alpha-D-glucosamine 1-phosphate => UDP-N-acetyl-alpha-D-glucosamine. UTP + N-Acetyl-alpha-D-glucosamine 1-phosphate <=> Diphosphate + UDP-N-acetyl-alpha-D-glucosamine (R00416, EC 2.7.7.23). Catalysed by bifunctional UDP-N-acetylglucosamine pyrophosphorylase / glucosamine-1-phosphate N-acetyltransferase: glmU.
5) UDP-N-acetyl-alpha-D-glucosamine => UDP-N-acetyl-3-(1-carboxyvinyl)-D-glucosamine. Phosphoenolpyruvate + UDP-N-acetyl-alpha-D-glucosamine <=> UDP-N-acetyl-3-(1-carboxyvinyl)-D-glucosamine + Orthophosphate (R00660, EC 2.5.1.7). Catalysed by UDP-N-acetylglucosamine 1-carboxyvinyltransferase: murA (F0M17_07290).
6) UDP-N-acetyl-3-(1-carboxyvinyl)-D-glucosamine => UDP-N-acetylmuramate. UDP-N-acetylmuramate + NAD+ <=> UDP-N-acetyl-3-(1-carboxyvinyl)-D-glucosamine + NADH + H+ (R03191, EC 1.3.1.98). Catalysed by UDP-N-acetylmuramate dehydrogenase: F0M17_11755. Alternatively: UDP-N-acetylmuramate + NADP+ <=> UDP-N-acetyl-3-(1-carboxyvinyl)-D-glucosamine + NADPH + H+ (R03192, EC 1.3.1.98). Catalysed by UDP-N-acetylmuramate dehydrogenase: F0M17_11755.

## Reaction sequence 2
1) alpha-D-Glucose => alpha-D-Glucose 6-phosphate. ATP + alpha-D-Glucose <=> ADP + alpha-D-Glucose 6-phosphate (R01786, EC 2.7.1.2). Catalysed by glucokinase: F0M17_08070. Alternatively: Polyphosphate + alpha-D-Glucose <=> Polyphosphate + alpha-D-Glucose 6-phosphate (R02189, EC 2.7.1.63). Catalysed by polyphosphate glucokinase: F0M17_13275.
2) alpha-D-Glucose 6-phosphate => D-Glucose 1-phosphate. D-Glucose 1-phosphate <=> alpha-D-Glucose 6-phosphate (R00959, EC 5.4.2.2). Catalysed by phosphoglucomutase: F0M17_00275.
3) D-Glucose 1-phosphate => UDP-glucose. UTP + D-Glucose 1-phosphate <=> Diphosphate + UDP-glucose (R00289, EC 2.7.7.9). Catalysed by UTP--glucose-1-phosphate uridylyltransferase: galU (F0M17_07350).

## Reaction sequence 3
1) D-Fructose 6-phosphate <=> D-Mannose 6-phosphate. D-Mannose 6-phosphate <=> D-Fructose 6-phosphate (R00772, EC 5.3.1.8). Catalysed by mannose-6-phosphate isomerase: manA (F0M17_03935).
2) D-Mannose 6-phosphate <=> D-Mannose 1-phosphate (R01818, EC 5.4.2.8). Catalysed by phosphomannomutase: F0M17_02615, F0M17_04175.
3) D-Mannose 1-phosphate => GDP-mannose. GTP + D-Mannose 1-phosphate <=> Diphosphate + GDP-mannose (R00885, EC 2.7.7.13). Catalysed by mannose-1-phosphate guanylyltransferase: F0M17_03730.

## Reaction sequence 4
1) alpha-D-Galactose => alpha-D-Galactose 1-phosphate. ATP + alpha-D-Galactose <=> ADP + alpha-D-Galactose 1-phosphate (R01092, EC 2.7.1.6). Catalysed by galactokinase: galK (F0M17_16330).
2) alpha-D-Galactose 1-phosphate => UDP-alpha-D-galactose. UDP-glucose + alpha-D-Galactose 1-phosphate <=> D-Glucose 1-phosphate + UDP-alpha-D-galactose (R00955, EC 2.7.7.12). Catalysed by UDPglucose--hexose-1-phosphate uridylyltransferase: galT (F0M17_16335).

## Reaction sequence 5
1) UDP-glucose <=> UDP-alpha-D-galactose (R00291, EC 5.1.3.2). Catalysed by UDP-glucose 4-epimerase: galE (F0M17_07225), galE (F0M17_16325).
2) UDP-alpha-D-galactose <=> UDP-alpha-D-galactofuranose (R00505, EC 5.4.99.9). Catalysed by UDP-galactopyranose mutase: glf (F0M17_07145).

## Further reactions
  N-Acetyl-D-mannosamine 6-phosphate => N-Acetylneuraminate 9-phosphate. N-Acetylneuraminate 9-phosphate + Orthophosphate <=> N-Acetyl-D-mannosamine 6-phosphate + Phosphoenolpyruvate + H2O (R04435, EC 2.5.1.56). Catalysed by N-acetylneuraminate synthase: F0M17_16915.
  N-Acetyl-D-mannosamine => N-Acetylneuraminate. N-Acetylneuraminate + Orthophosphate <=> N-Acetyl-D-mannosamine + Phosphoenolpyruvate + H2O (R01804, EC 2.5.1.56). Catalysed by N-acetylneuraminate synthase: F0M17_16915.
  UDP-glucose => UDP-glucuronate. UDP-glucose + H2O + 2 NAD+ <=> UDP-glucuronate + 2 NADH + 2 H+ (R00286, EC 1.1.1.22). Catalysed by UDPglucose 6-dehydrogenase: F0M17_11380.
  alpha-D-Glucose 6-phosphate <=> D-Fructose 6-phosphate (R13199, EC 5.3.1.9). Catalysed by glucose-6-phosphate isomerase: F0M17_09535.
  UDP-L-arabinose <=> UDP-L-arabinofuranose (R09009, EC 5.4.99.9). Catalysed by UDP-galactopyranose mutase: glf.
  D-Fructose => D-Fructose 6-phosphate. ATP + D-Fructose <=> ADP + D-Fructose 6-phosphate (R00760, EC 2.7.1.4). Catalysed by fructokinase: F0M17_00205, F0M17_13470.

Name of this pathway: Biosynthesis of nucleotide sugars - Glutamicibacter sp. ZJUTW
KEGG pathway glu01250
Class: Pathway map

## Modules complete in this genome
  UDP-Glc biosynthesis, Glc => UDP-Glc (M00549)
  UDP-Gal biosynthesis, Gal => UDP-Gal (M00554)
  UDP-GlcNAc biosynthesis, prokaryotes, Fru-6P => UDP-GlcNAc (M00909)
  UDP-MurNAc biosynthesis, Fru-6P => UDP-MurNAc (M00995)
  UDP-Galf biosynthesis, UDP-Glc => UDP-Galf (M01004)
  GDP-Man biosynthesis, Fru-6P => GDP-Man (M01000)
